BF_SR (itsamit/BovineGut): Butanoate metabolism
Organism: an organism or community that the file does not name
14 reactions and 14 genes.
The model file names no subsystems; reactions are grouped by the subsystem or pathway that their identifiers have in BiGG, VMH, KEGG or MetaCyc, so a group may be only a fragment of its pathway.

- ACTN <=> (S)-Acetoin in the c0sr. Acetoin racemase (EC 5.1.2.4), encoded by fig|6666666.1104745.peg.190 or fig|6666666.1104745.peg.2430.
- Butanal + NADH + H+ <=> n-Butanol + NAD in the c0sr. rxn02527 (EC 1.1.1.-), encoded by unknown gene and (fig|6666666.1104745.peg.1850).
- Acetoacetate + ATP + CoA => Acetoacetyl-CoA + PPi + AMP + H+ in the c0sr. Acetoacetate:CoA ligase (AMP-forming) (EC 6.2.1.16), encoded by unknown gene and (fig|6666666.1104745.peg.1851).
- ACTN <=> (S)-Acetoin in the c0bf. Acetoin racemase (EC 5.1.2.4), encoded by fig|6666666.1032887.peg.1839 or fig|6666666.1032887.peg.871.
- Acetoacetate + ATP + CoA => PPi + AMP + H+ + Acetoacetyl-CoA in the c0bf. Acetoacetate:CoA ligase (AMP-forming) (EC 6.2.1.16), encoded by unknown gene and (fig|6666666.1032887.peg.2211 or fig|6666666.1032887.peg.1864 or fig|6666666.1032887.peg.2685 or fig|6666666.1032887.peg.2932 or fig|6666666.1032887.peg.946 or fig|6666666.1032887.peg.417 or fig|6666666.1032887.peg.3897).
- Butyryl-CoA + Phosphate => Butanoylphosphate in the c0bf. butanoyl-CoA:phosphate butanoyltransferase (EC 2.3.1.19), no gene assigned. Closed in the default model.
- 2-Oxoglutarate + FADH2 => 2-Hydroxyglutarate + FAD in the c0bf. 2-Hydroxyglutarate:(acceptor) 2-oxidoreductase (EC 1.1.99.2), no gene assigned.
- Acetyl-CoA + 2-Hydroxyglutarate <=> 2-Hydroxyglutaryl-CoA + Acetate in the c0bf. (E)-Glutaconate CoA-transferase (EC 2.8.3.12), no gene assigned.
- Acetate + Butyryl-CoA => Acetyl-CoA + Butyrate in the c0bf. Butanoyl-CoA:acetate CoA-transferase (EC 2.8.3.8), no gene assigned.
- Acetyl-CoA + 4-Hydroxybutanoate <=> 4-Hydroxybutyryl-CoA + Acetate in the c0bf. acetyl-CoA: 4-hydroxybutanoate CoA transferase (EC 2.8.3.-), no gene assigned.
- Butyrate + ATP => Butanoylphosphate + ADP in the c0bf. ATP butanoate 1 phosphotransferase (EC 2.7.2.7), encoded by fig|6666666.1032887.peg.2595. Closed in the default model.
- 2-Hydroxyglutaryl-CoA <=> Glutaconyl-1-CoA + H2O in the c0bf. rxn02768 (EC 4.2.1.-, 4.2.1.167), no gene assigned.
- NADPH + H+ + Succinyl-CoA <=> 4-Oxobutanoate + NADP + CoA in the c0bf. succinate-semialdehyde:NADP+ oxidoreductase (CoA-acylating) (EC 1.2.1.76), no gene assigned.
- 4-Hydroxybutanoate + NAD <=> NADH + H+ + 4-Oxobutanoate in the c0bf. 4-Hydroxybutanoate:NAD+ oxidoreductase (EC 1.1.1.61, 1.2.1.16), no gene assigned.